SRR9275034.asm1 (Gibbons-Lab/2021_microbiome_course_data): Cell Envelope Biosynthesis
Organism: an organism or community that the file does not name
46 reactions and 24 genes.
The model file names no subsystems; reactions are grouped by the subsystem or pathway that their identifiers have in BiGG, VMH, KEGG or MetaCyc, so a group may be only a fragment of its pathway.

reaction | equation | compartment | EC | gene rule | PMID
ALAALAr: D-alanine-D-alanine ligase (reversible) | 2 D-Alanine + ATP ⇌ ADP + D-Alanyl-D-alanine + H+ + Phosphate | cytosol | 6.3.2.4 | k141_35_36 | -
UGMDDS: UDP-N-acetylmuramoyl-L-alanyl-D-glutamyl-meso-2,6-diaminopimeloyl-D-alanyl-D-alanine synthetase | D-Alanyl-D-alanine + ATP + UDP-N-acetylmuramoyl-L-alanyl-D-gamma-glutamyl-meso-2,6-diaminopimelate → ADP + H+ + Phosphate + UDP-N-acetylmuramoyl-L-alanyl-D-glutamyl-meso-2,6-diaminopimeloyl-D-alanyl-D-alanine | cytosol | 6.3.2.10 | k141_40_104 | -
PAPPT3: Phospho-N-acetylmuramoyl-pentapeptide-transferase (meso-2,6-diaminopimelate) | Undecaprenyl phosphate + UDP-N-acetylmuramoyl-L-alanyl-D-glutamyl-meso-2,6-diaminopimeloyl-D-alanyl-D-alanine → Undecaprenyl-diphospho-N-acetylmuramoyl-L-alanyl-D-glutamyl-meso-2,6-diaminopimeloyl-D-alanyl-D-alanine + UMP | cytosol | 2.7.8.13 | k141_40_105 | -
UAGPT3: UDP-N-acetylglucosamine-N-acetylmuramyl-(pentapeptide)pyrophosphoryl-undecaprenol N-acetylglucosamine transferase | UDP-N-acetyl-D-glucosamine + Undecaprenyl-diphospho-N-acetylmuramoyl-L-alanyl-D-glutamyl-meso-2,6-diaminopimeloyl-D-alanyl-D-alanine → H+ + Undecaprenyl-diphospho-N-acetylmuramoyl-(N-acetylglucosamine)-L-ala-D-glu-meso-2,6-diaminopimeloyl-D-ala-D-ala + UDP | cytosol | 2.4.1.227 | k141_40_108 | -
FACOAE100: Fatty-acid-CoA thioesterase (decanoate) | Decanoyl-CoA (n-C10:0CoA) + H2O → CoA + Decanoate (n-C10:0) + H+ | cytosol | 3.1.2.2 | k141_34_17 | -
FACOAE80: Fatty-acid-CoA thioesterase (octanoate) | H2O + Octanoyl-CoA (n-C8:0CoA) → CoA + H+ + Octanoate (n-C8:0) | cytosol | - | k141_34_17 | -
AACPS9: Acyl-[acyl-carrier-protein] synthetase  (n-C8:0) | Acyl carrier protein + ATP + Octanoate (n-C8:0) → AMP + Octanoyl-ACP (n-C8:0ACP) + Diphosphate | cytosol | 6.2.1. | k141_45_89 | -
FA80ACPHi: Fatty-acyl-ACP hydrolase | H2O + Octanoyl-ACP (n-C8:0ACP) → Acyl carrier protein + H+ + Octanoate (n-C8:0) | cytosol | 3.1.2.21 | - | -
AACPS2: Acyl-[acyl-carrier-protein] synthetase  (n-C14:1) | Acyl carrier protein + ATP + Tetradecenoate (n-C14:1) → AMP + Diphosphate + Cis-tetradec-7-enoyl-[acyl-carrier protein] (n-C14:1) | cytosol | 6.2.1.20 | k141_45_89 | -
FA141ACPHi: Fatty-acyl-ACP hydrolase | H2O + Cis-tetradec-7-enoyl-[acyl-carrier protein] (n-C14:1) → Acyl carrier protein + H+ + Tetradecenoate (n-C14:1) | cytosol | 3.1.2.14 | k141_35_106 | -
AACPS4: Acyl-[acyl-carrier-protein] synthetase  (n-C16:1) | Acyl carrier protein + ATP + Hexadecenoate (n-C16:1) → AMP + Cis-hexadec-9-enoyl-[acyl-carrier protein] (n-C16:1) + Diphosphate | cytosol | - | k141_45_89 | -
FA161ACPHi: Fatty-acyl-ACP hydrolase | H2O + Cis-hexadec-9-enoyl-[acyl-carrier protein] (n-C16:1) → Acyl carrier protein + H+ + Hexadecenoate (n-C16:1) | cytosol | 3.1.2.14 | k141_35_106 | -
AACPS7: Acyl-[acyl-carrier-protein] synthetase  (n-C12:0) | Acyl carrier protein + ATP + Dodecanoate (n-C12:0) → AMP + Dodecanoyl-ACP (n-C12:0ACP) + Diphosphate | cytosol | 6.2.1. | k141_45_89 | -
FA120ACPHi: Fatty-acyl-ACP hydrolase | Dodecanoyl-ACP (n-C12:0ACP) + H2O → Acyl carrier protein + Dodecanoate (n-C12:0) + H+ | cytosol | 3.1.2.21 | k141_35_106 | -
FACOAL120t2pp: Fatty-acid-CoA ligase (dodecanoate transport via vectoral Co-A coupling) | ATP [cytosol] + CoA [cytosol] + Dodecanoate (n-C12:0) [periplasm] + H+ [periplasm] → AMP [cytosol] + Dodecanoyl-CoA (n-C12:0CoA) [cytosol] + H+ [cytosol] + Diphosphate [cytosol] | several | - | k141_43_124 or k141_43_72 | -
FACOAE120: Fatty-acid-CoA thioesterase (dodecanoate) | Dodecanoyl-CoA (n-C12:0CoA) + H2O → CoA + Dodecanoate (n-C12:0) + H+ | cytosol | 3.1.2.2 | k141_34_17 | -
FACOAL140t2pp: Fatty-acid-CoA ligase (tetradecanoate transport via vectoral Co-A coupling) | ATP [cytosol] + CoA [cytosol] + H+ [periplasm] + Tetradecanoate (n-C14:0) [periplasm] → AMP [cytosol] + H+ [cytosol] + Diphosphate [cytosol] + Tetradecanoyl-CoA (n-C14:0CoA) [cytosol] | several | - | k141_43_124 or k141_43_72 | -
FACOAE140: Fatty-acid-CoA thioesterase (tetradecanoate) | H2O + Tetradecanoyl-CoA (n-C14:0CoA) → CoA + H+ + Tetradecanoate (n-C14:0) | cytosol | 3.1.2.2 | k141_34_17 | -
FACOAL141t2pp: Fatty-acid-CoA ligase (tetradecenoate transport via vectoral Co-A coupling) | ATP [cytosol] + CoA [cytosol] + H+ [periplasm] + Tetradecenoate (n-C14:1) [periplasm] → AMP [cytosol] + H+ [cytosol] + Diphosphate [cytosol] + Tetradecenoyl-CoA (n-C14:1CoA) [cytosol] | several | - | k141_43_124 or k141_43_72 | -
FACOAE141: Fatty-acid-CoA thioesterase (tetradecenoate) | H2O + Tetradecenoyl-CoA (n-C14:1CoA) → CoA + H+ + Tetradecenoate (n-C14:1) | cytosol | - | k141_34_17 | -
FACOAL160t2pp: Fatty-acid-CoA ligase (hexadecanoate transport via vectoral Co-A coupling) | ATP [cytosol] + CoA [cytosol] + H+ [periplasm] + Hexadecanoate (n-C16:0) [periplasm] → AMP [cytosol] + H+ [cytosol] + Palmitoyl-CoA (n-C16:0CoA) [cytosol] + Diphosphate [cytosol] | several | - | k141_43_124 or k141_43_72 | -
FACOAE160: Fatty-acid-CoA thioesterase (hexadecanoate) | H2O + Palmitoyl-CoA (n-C16:0CoA) → CoA + H+ + Hexadecanoate (n-C16:0) | cytosol | 3.1.2.2, 3.1.2.22 | k141_34_17 | -
FACOAL161t2pp: Fatty-acid-CoA ligase (hexadecenoate transport via vectoral Co-A coupling) | ATP [cytosol] + CoA [cytosol] + H+ [periplasm] + Hexadecenoate (n-C16:1) [periplasm] → AMP [cytosol] + H+ [cytosol] + Hexadecenoyl-CoA (n-C16:1CoA) [cytosol] + Diphosphate [cytosol] | several | - | k141_43_124 or k141_43_72 | -
FACOAE161: Fatty-acid-CoA thioesterase (hexadecenoate) | H2O + Hexadecenoyl-CoA (n-C16:1CoA) → CoA + H+ + Hexadecenoate (n-C16:1) | cytosol | - | k141_34_17 | -
FACOAL180t2pp: Fatty-acid-CoA ligase (octadecanoate transport via vectoral Co-A coupling) | ATP [cytosol] + CoA [cytosol] + H+ [periplasm] + Octadecanoate (n-C18:0) [periplasm] → AMP [cytosol] + H+ [cytosol] + Diphosphate [cytosol] + Stearoyl-CoA (n-C18:0CoA) [cytosol] | several | - | k141_43_124 or k141_43_72 | -
FACOAE180: Fatty-acid-CoA thioesterase (octadecanoate) | H2O + Stearoyl-CoA (n-C18:0CoA) → CoA + H+ + Octadecanoate (n-C18:0) | cytosol | 3.1.2.2 | k141_34_17 | -
FACOAL181t2pp: Fatty-acid-CoA ligase (octadecenoate transport via vectoral Co-A coupling) | ATP [cytosol] + CoA [cytosol] + H+ [periplasm] + Octadecenoate (n-C18:1) [periplasm] → AMP [cytosol] + H+ [cytosol] + Octadecenoyl-CoA (n-C18:1CoA) [cytosol] + Diphosphate [cytosol] | several | - | k141_43_124 or k141_43_72 | -
FACOAE181: Fatty-acid-CoA thioesterase (octadecenoate) | H2O + Octadecenoyl-CoA (n-C18:1CoA) → CoA + H+ + Octadecenoate (n-C18:1) | cytosol | - | k141_34_17 | -
FACOAL60t2pp: Fatty-acid-CoA ligase (hexanoate transport via vectoral Co-A coupling) | ATP [cytosol] + CoA [cytosol] + H+ [periplasm] + Hexanoate (n-C6:0) [periplasm] → AMP [cytosol] + H+ [cytosol] + Hexanoyl-CoA (n-C6:0CoA) [cytosol] + Diphosphate [cytosol] | several | - | k141_43_124 or k141_43_72 | -
FACOAE60: Fatty-acid-CoA thioesterase (hexanoate) | H2O + Hexanoyl-CoA (n-C6:0CoA) → CoA + H+ + Hexanoate (n-C6:0) | cytosol | - | k141_34_17 | -
G1PACT: Glucosamine-1-phosphate N-acetyltransferase | Acetyl-CoA + D-Glucosamine 1-phosphate → N-Acetyl-D-glucosamine 1-phosphate + CoA + H+ | cytosol | 2.3.1.157, 2.3.1.4 | k141_16_121 | -
UAGDP: UDP-N-acetylglucosamine diphosphorylase | N-Acetyl-D-glucosamine 1-phosphate + H+ + UTP → Diphosphate + UDP-N-acetyl-D-glucosamine | cytosol | 2.7.7.23 | k141_16_121 | -
UAGCVT: UDP-N-acetylglucosamine 1-carboxyvinyltransferase | Phosphoenolpyruvate + UDP-N-acetyl-D-glucosamine → Phosphate + UDP-N-acetyl-3-O-(1-carboxyvinyl)-D-glucosamine | cytosol | 2.5.1.7 | k141_35_33 | -
UAPGR: UDP-N-acetylenolpyruvoylglucosamine reductase | H+ + NADPH + UDP-N-acetyl-3-O-(1-carboxyvinyl)-D-glucosamine → NADP+ + UDP-N-acetylmuramate | cytosol | 1.3.1.98 | k141_35_146 | -
UAMAS: UDP-N-acetylmuramoyl-L-alanine synthetase | L-Alanine + ATP + UDP-N-acetylmuramate → ADP + H+ + Phosphate + UDP-N-acetylmuramoyl-L-alanine | cytosol | 6.3.2.8 | k141_0_224 or k141_40_109 | -
UAMAGS: UDP-N-acetylmuramoyl-L-alanyl-D-glutamate synthetase | ATP + D-Glutamate + UDP-N-acetylmuramoyl-L-alanine → ADP + H+ + Phosphate + UDP-N-acetylmuramoyl-L-alanyl-D-glutamate | cytosol | 6.3.2.9 | k141_40_106 or k141_40_123 | -
UAAGDS: UDP-N-acetylmuramoyl-L-alanyl-D-glutamyl-meso-2,6-diaminopimelate synthetase | Meso-2,6-Diaminoheptanedioate + ATP + UDP-N-acetylmuramoyl-L-alanyl-D-glutamate → ADP + H+ + Phosphate + UDP-N-acetylmuramoyl-L-alanyl-D-gamma-glutamyl-meso-2,6-diaminopimelate | cytosol | 6.3.2.13 | k141_40_104 or k141_40_106 or k141_40_123 | -
GALUi: UTP-glucose-1-phosphate uridylyltransferase (irreversible) | D-Glucose 1-phosphate + H+ + UTP → Diphosphate + UDPglucose | cytosol | 2.7.7.64, 2.7.7.9 | k141_18_58 | -
GF6PTA: Glutamine-fructose-6-phosphate transaminase | D-Fructose 6-phosphate + L-Glutamine → D-Glucosamine 6-phosphate + L-Glutamate | cytosol | 2.6.1.16 | k141_34_89 | -
PGAMT: Phosphoglucosamine mutase | D-Glucosamine 1-phosphate ⇌ D-Glucosamine 6-phosphate | cytosol | 5.4.2.10 | k141_20_5 | -
GLUR: Glutamate racemase | D-Glutamate ⇌ L-Glutamate | cytosol | 5.1.1.3 | k141_40_5 | -
MAN1PT2: Mannose-1-phosphate guanylyltransferase (GDP) | GDP + H+ + D-Mannose 1-phosphate → GDP-D-mannose + Phosphate | cytosol | 2.7.7.22 | k141_43_64 | -
GDPMNH: GDP-mannose mannosyl hydrolase | GDP-D-mannose + H2O → GDP + H+ + D-Mannose | cytosol | - | - | -
MI1PP: Myo-inositol 1-phosphatase | H2O + 1D-myo-Inositol 1-phosphate → Myo-Inositol + Phosphate | cytosol | 3.1.3.25 | k141_49_79 | -
UDCPDP: Undecaprenyl-diphosphatase | H2O + Undecaprenyl diphosphate → H+ + Phosphate + Undecaprenyl phosphate | cytosol | - | k141_0_33 or k141_18_70 | -
UDCPDPex: Undecaprenyl-diphosphatase (periplasm) | H2O + Undecaprenyl diphosphate → H+ + Phosphate + Undecaprenyl phosphate | extracellular space | - | k141_18_70 | -

Genes: k141_45_89, k141_35_36, k141_35_106, k141_34_17, k141_43_124, k141_43_72, k141_16_121, k141_18_58, k141_34_89, k141_40_5, k141_43_64, k141_49_79, k141_40_105, k141_20_5, k141_40_104, k141_40_106, k141_40_123, k141_35_33, k141_40_108, k141_0_224, k141_40_109, k141_35_146, k141_0_33, k141_18_70